Carbohydrates and related molecules in an organism or community that the file does not name
Subsystem of SRR9274702.asm1 (Gibbons-Lab/2021_microbiome_course_data), a genome-scale metabolic model of an organism or community that the file does not name. It holds 9 reactions and 5 genes.
The model file names no subsystems; reactions are grouped by the subsystem or pathway that their identifiers have in BiGG, VMH, KEGG or MetaCyc, so a group may be only a fragment of its pathway.

1. Aldehyde dehydrogenase  propanal  NAD
   H2O + NAD+ + Propanal → 2 H+ + NADH + Propionate (n-C3:0)  (cytosol)
   Genes: k141_53_31

2. Aldehyde dehydrogenase  aminoacetaldehyde  NAD
   Aminoacetaldehyde C2H5NO + H2O + NAD+ → Glycine + 2 H+ + NADH  (cytosol)
   Genes: k141_53_31

3. Aldehyde dehydrogenase  methylmalonate semialdehyde  NAD
   H2O + S Methylmalonate semialdehyde + NAD+ → 2 H+ + Methylmalonate + NADH  (cytosol)
   Genes: k141_53_31

4. Aldehyde dehydrogenase  hexanal  NAD, EC 1.2.1.3, 1.2.1.36, 1.2.1.48, 1.2.1.5
   H2O + Hexanal + NAD+ → 2 H+ + Hexanoate (n-C6:0) + NADH  (cytosol)
   Genes: k141_53_31

5. Arabinose reductase, EC 1.1.1.2, 1.1.1.21
   L-Arabinose + H+ + NADPH ⇌ L Arabinitol + NADP+  (cytosol)
   Genes: k141_21_45

6. Alpha N arabinofuranosidase
   Alpha L Arabinan + 3 H2O → 3 L-Arabinose  (extracellular space)
   Genes: k141_55_67

7. Methyl cis aconitase
   2-Methylcitrate ⇌ Methylisocitrate  (cytosol)

8. Maltodextrin glucosidase  dextrin
   Dextrin + 2 H2O → 2 D-Glucose  (cytosol)
   Genes: k141_3_3

9. Tartrate decarboxylase, EC 4.1.1.73
   H+ + L-tartrate → CO2 + (R)-Glycerate  (cytosol)
   Genes: k141_40_20

Genes: k141_53_31, k141_21_45, k141_55_67, k141_3_3, k141_40_20